Tyrosine metabolism - Flavobacterium sp. CLA17
KEGG pathway flav00350
Organism: Flavobacterium sp. CLA17 (Prokaryotes > Bacteria > Bacteroidota > Flavobacterium)
Genes are placed on KEGG's reference pathway by orthology. The organism may not use every step.
Only part of this genome's gene assignments is listed here.
Class: Metabolism > Amino acid metabolism

Reactions:
* L-Tyrosine <=> 3-(4-Hydroxyphenyl)pyruvate. L-Tyrosine + 2-Oxoglutarate <=> 3-(4-Hydroxyphenyl)pyruvate + L-Glutamate (R00734, EC 2.6.1.1, 2.6.1.9). Catalysed by aspartate aminotransferase: HAV12_017450, HAV12_020160; histidinol-phosphate aminotransferase: hisC (HAV12_012315).
* 3-(4-Hydroxyphenyl)pyruvate => Homogentisate. 3-(4-Hydroxyphenyl)pyruvate + Oxygen <=> Homogentisate + CO2 (R02521, EC 1.13.11.27). Catalysed by 4-hydroxyphenylpyruvate dioxygenase: hppD (HAV12_002130).
* 4-Fumarylacetoacetate => Acetoacetate + Fumarate. Acetoacetate + Fumarate <=> 4-Fumarylacetoacetate + H2O (R01364, EC 3.7.1.2). Catalysed by fumarylacetoacetase: fahA (HAV12_015230).
